One subsystem of Ec_iAF1260 (cdanielmachado/framed), a genome-scale metabolic model of an organism or community that the file does not name: 39 reactions and 25 genes.

- 1 4 alpha D glucan [extra_organism] → 1 4 alpha D glucan [periplasm]. 1 4 alpha D glucan transport via diffusion extracellular to periplasm irreversible (EC 2.4.1.161), encoded by lamB.
- N Acetylneuraminate [extra_organism] ⇌ N Acetylneuraminate [periplasm]. N acetylneuraminate transport via diffusion extracellular to periplasm, encoded by nanC or ompF or ompC.
- Adenosine [extra_organism] ⇌ Adenosine [periplasm]. adenosine transport via diffusion extracellular to periplasm, encoded by tsx.
- Adenosylcobalamin [extra_organism] + H [periplasm] → H [cytosol] + Adenosylcobalamin [periplasm]. Adenosylcobalimin transport via ton system extermal, encoded by btuB and (tonB and exbD and exbB).
- aerobactin minus Fe3 [periplasm] + H [periplasm] → H [cytosol] + aerobactin minus Fe3 [extra_organism]. aerobactin secretion to extracellular, no gene assigned.
- Aerobactin [extra_organism] + H [periplasm] → H [cytosol] + Aerobactin [periplasm]. aerobactin transport via ton system extracellular, no gene assigned.
- Cobinamide [extra_organism] + H [periplasm] → H [cytosol] + Cobinamide [periplasm]. Cobinamide transport via ton system extermal, encoded by btuB and (tonB and exbD and exbB).
- Cob I alamin [extra_organism] + H [periplasm] → H [cytosol] + Cob I alamin [periplasm]. Cob 1 alamin transport via ton system extermal, encoded by btuB and (tonB and exbD and exbB).
- coprogen [extra_organism] + H [periplasm] → H [cytosol] + coprogen [periplasm]. Coprogen transport via ton system extracellular, encoded by fhuE and (tonB and exbD and exbB).
- Cu [cytosol] + H [extra_organism] → H [cytosol] + Cu [extra_organism]. copper transport out via proton antiport, encoded by cusC and cusF and cusB and cusA.
- Deoxyadenosine [extra_organism] ⇌ Deoxyadenosine [periplasm]. deoxyadenosine transport via diffusion extracellular to periplasm, encoded by tsx.
- Deoxycytidine [extra_organism] ⇌ Deoxycytidine [periplasm]. deoxycytidine transport via diffusion extracellular to periplasm, encoded by tsx.
- Dodecanoate n C120 [extra_organism] → Dodecanoate n C120 [periplasm]. Fatty acid dodecanoate transport via facilitated irreversible diffusion extracellular to periplasm, encoded by fadL.
- Deoxyuridine [extra_organism] ⇌ Deoxyuridine [periplasm]. deoxyuridine transport via diffusion extracellular to periplasm, encoded by tsx.
- Fe III dicitrate [extra_organism] + H [periplasm] → H [cytosol] + Fe III dicitrate [periplasm]. ferric dicitrate transport via ton system extracellular, encoded by fecA and (tonB and exbD and exbB).
- ferric 2 3 dihydroxybenzoylserine [extra_organism] + H [periplasm] → H [cytosol] + ferric 2 3 dihydroxybenzoylserine [periplasm]. ferric 2 3 dihydroxybenzoylserine transport via ton system extracellular, encoded by (fiu and (tonB and exbD and exbB)) or (cirA and (tonB and exbD and exbB)).
- Fe III hydroxamate [extra_organism] + H [periplasm] → H [cytosol] + Fe III hydroxamate [periplasm]. Fe III hydroxamine transport via ton system extracellular, encoded by fhuA and (tonB and exbD and exbB).
- Ferrichrome [extra_organism] + H [periplasm] → H [cytosol] + Ferrichrome [periplasm]. ferrichrome transport via ton system extracellular, encoded by fhuA and (tonB and exbD and exbB).
- Fe enterobactin [extra_organism] + H [periplasm] → H [cytosol] + Fe enterobactin [periplasm]. Fe enterobactin transport via ton system extracellular, encoded by fepA and (tonB and exbD and exbB).
- ferroxamine [extra_organism] + H [periplasm] → H [cytosol] + ferroxamine [periplasm]. ferroxamine transport via ton system extracellular, encoded by fhuA and (tonB and exbD and exbB).
- D Glucose [extra_organism] → D Glucose [periplasm]. D glucoseMaltotriose transport via diffusion extracellular to periplasm irreversible, encoded by lamB.
- Guanine [extra_organism] ⇌ Guanine [periplasm]. Guanine transport via diffusion extracellular to periplasm, encoded by tsx.
- H2O [extra_organism] ⇌ H2O [periplasm]. H2O transport via diffusion extracellular to periplasm, encoded by ompN or ompF or ompC or phoE or spontaneous or ompL or ompG or ompA.
- Hexadecanoate n C160 [extra_organism] → Hexadecanoate n C160 [periplasm]. Hexadecanoate transport via facilitated irreversible diffusion extracellular to periplasm, encoded by fadL.
- Hexadecenoate n C161 [extra_organism] → Hexadecenoate n C161 [periplasm]. Hexadecenoate transport via facilitated irreversible diffusion extracellular to periplasm, encoded by fadL.
- Inosine [extra_organism] ⇌ Inosine [periplasm]. inosine transport via diffusion extracellular to periplasm, encoded by tsx.
- KDO 2 lipid IV A [periplasm] → KDO 2 lipid IV A [extra_organism]. KDO 2 lipid IV A transport via vector periplasm to extracellular, no gene assigned.
- Maltohexaose [extra_organism] → Maltohexaose [periplasm]. maltohexaose transport via diffusion extracellular to periplasm irreversible, encoded by lamB.
- Maltopentaose [extra_organism] → Maltopentaose [periplasm]. maltopentaoseMaltotriose transport via diffusion extracellular to periplasm irreversible, encoded by lamB.
- Maltotriose [extra_organism] → Maltotriose [periplasm]. Maltotriose transport via diffusion extracellular to periplasm irreversible, encoded by lamB.
- Maltotetraose [extra_organism] → Maltotetraose [periplasm]. maltotetraoseMaltotriose transport via diffusion extracellular to periplasm irreversible, encoded by lamB.
- Maltose [extra_organism] → Maltose [periplasm]. maltoseMaltotriose transport via diffusion extracellular to periplasm irreversible, encoded by lamB.
- myo Inositol hexakisphosphate [extra_organism] → myo Inositol hexakisphosphate [periplasm]. myo inositol phosphate transport via diffusion extracellular to periplasm, no gene assigned.
- octadecanoate n C180 [extra_organism] → octadecanoate n C180 [periplasm]. Octadecanoate transport via facilitated irreversible diffusion extracellular to periplasm, encoded by fadL.
- octadecenoate n C181 [extra_organism] → octadecenoate n C181 [periplasm]. Octadecenoate n C181 transport via facilitated irreversible diffusion extracellular to periplasm, encoded by fadL.
- Protoheme [periplasm] → Protoheme [extra_organism]. protoheme transport irreversible out via diffusion periplasm to extracellular, no gene assigned.
- tetradecanoate n C140 [extra_organism] → tetradecanoate n C140 [periplasm]. Tetradecanoate transport via facilitated irreversible diffusion extracellular to periplasm, encoded by fadL.
- tetradecenoate n C141 [extra_organism] → tetradecenoate n C141 [periplasm]. Tetradecenoate transport via facilitated irreversible diffusion extracellular to periplasm, encoded by fadL.
- Uridine [extra_organism] ⇌ Uridine [periplasm]. uridine transport via diffusion extracellular to periplasm, encoded by tsx.

Genes: lamB, nanC, ompF, ompC, tsx, btuB, tonB, exbD, exbB, fhuE, cusC, cusF, cusB, cusA, fadL, fecA, fiu, cirA, fhuA, fepA, ompN, phoE, ompL, ompG, ompA

Subsystem: Transport  Outer Membrane